AGORA2 Staphylococcus sciuri subsp sciuri DSM 20345: Reactions with no subsystem
Organism: Staphylococcus sciuri subsp sciuri DSM 20345
16 reactions and 30 genes.

1. ATP synthase (four protons for one ATP) (ATPS4), EC 3.6.3.14
   ADP [cytosol] + 4 H+ [extracellular space] + phosphate [cytosol] => ATP [cytosol] + H2O [cytosol] + 3 H+ [cytosol]
   Genes: Staphylococcus_sciuri_subsp_sciuri_DSM_20345__.RAST.CDS.501 and unknown genes and Staphylococcus_sciuri_subsp_sciuri_DSM_20345__.RAST.CDS.503 and unknown gene and Staphylococcus_sciuri_subsp_sciuri_DSM_20345__.RAST.CDS.505 and Staphylococcus_sciuri_subsp_sciuri_DSM_20345__.RAST.CDS.504 and Staphylococcus_sciuri_subsp_sciuri_DSM_20345__.RAST.CDS.502
   MetaNetX MNXR81785

2. cytochrome oxidase bd (ubiquinol-8: 2 protons) (CYTBD), EC 1.10.3.14
   2 H+ [cytosol] + 0.5 O2 [cytosol] + Ubiquinol-8 [cytosol] => H2O [cytosol] + 2 H+ [extracellular space] + Ubiquinone-8 [cytosol]
   Genes: (Staphylococcus_sciuri_subsp_sciuri_DSM_20345__.RAST.CDS.1326 and Staphylococcus_sciuri_subsp_sciuri_DSM_20345__.RAST.CDS.1325) or unknown genes and Staphylococcus_sciuri_subsp_sciuri_DSM_20345__.RAST.CDS.1388 and unknown gene) or (Staphylococcus_sciuri_subsp_sciuri_DSM_20345__.RAST.CDS.1121 and Staphylococcus_sciuri_subsp_sciuri_DSM_20345__.RAST.CDS.1290 and Staphylococcus_sciuri_subsp_sciuri_DSM_20345__.RAST.CDS.1122 and unknown gene and Staphylococcus_sciuri_subsp_sciuri_DSM_20345__.RAST.CDS.1287 and unknown gene)
   MetaNetX MNXR55178

3. menaquinol oxidase (7:2 protons) (CYTB_B3), EC 1.10.3.12
   4 H+ [cytosol] + Menaquinol 7 [cytosol] + 0.5 O2 [cytosol] => H2O [cytosol] + 4 H+ [extracellular space] + Menaquinone 7 [cytosol]
   Genes: unknown gene and Staphylococcus_sciuri_subsp_sciuri_DSM_20345__.RAST.CDS.1288 and Staphylococcus_sciuri_subsp_sciuri_DSM_20345__.RAST.CDS.1289 and unknown gene
   MetaNetX MNXR94323

4. Cytochrome-c reductase (menaquinol 7: 3 protons) (CYOR3), EC 1.10.2.2
   2 Ferricytochrome c [cytosol] + H+ [cytosol] + Menaquinol 7 [cytosol] <=> 2 Ferrocytochrome C [cytosol] + 3 H+ [extracellular space] + Menaquinone 7 [cytosol]
   Genes: Staphylococcus_sciuri_subsp_sciuri_DSM_20345__.RAST.CDS.366 and Staphylococcus_sciuri_subsp_sciuri_DSM_20345__.RAST.CDS.365 and Staphylococcus_sciuri_subsp_sciuri_DSM_20345__.RAST.CDS.367
   MetaNetX MNXR94321

5. cytochrome-c oxidase (2 protons) (CYO1b), EC 1.9.3.1
   2 Ferrocytochrome C + 2 H+ + 0.5 O2 => 2 Ferricytochrome c + H2O  (cytosol)
   Genes: Staphylococcus_sciuri_subsp_sciuri_DSM_20345__.RAST.CDS.1358 or Staphylococcus_sciuri_subsp_sciuri_DSM_20345__.RAST.CDS.1361 or Staphylococcus_sciuri_subsp_sciuri_DSM_20345__.RAST.CDS.1359 or Staphylococcus_sciuri_subsp_sciuri_DSM_20345__.RAST.CDS.1360
   MetaNetX MNXR68605

6. cytochrome-c oxidase (H+/e- = 2) (CYOO3), EC 1.9.3.1
   2 Ferrocytochrome C [cytosol] + 6 H+ [cytosol] + 0.5 O2 [cytosol] => 2 Ferricytochrome c [cytosol] + H2O [cytosol] + 4 H+ [extracellular space]
   Genes: Staphylococcus_sciuri_subsp_sciuri_DSM_20345__.RAST.CDS.1360 and Staphylococcus_sciuri_subsp_sciuri_DSM_20345__.RAST.CDS.1359 and Staphylococcus_sciuri_subsp_sciuri_DSM_20345__.RAST.CDS.1358 and Staphylococcus_sciuri_subsp_sciuri_DSM_20345__.RAST.CDS.1361
   MetaNetX MNXR80471

7. hydrogenase (ubiquinone-8: 2 protons) (HYD1), EC 1.12.99.6
   Hydrogen [cytosol] + 2 H+ [cytosol] + Ubiquinone-8 [cytosol] => 2 H+ [extracellular space] + Ubiquinol-8 [cytosol]
   Genes: unknown genes and Staphylococcus_sciuri_subsp_sciuri_DSM_20345__.RAST.CDS.1325 and unknown genes
   MetaNetX MNXR69266

8. NADH dehydrogenase (ubiquinone-8 ) (NADH5), EC 1.6.5.3
   H+ + NADH + Ubiquinone-8 => NAD+ + Ubiquinol-8  (cytosol)
   Genes: (Staphylococcus_sciuri_subsp_sciuri_DSM_20345__.RAST.CDS.2061 or Staphylococcus_sciuri_subsp_sciuri_DSM_20345__.RAST.CDS.2064) or Staphylococcus_sciuri_subsp_sciuri_DSM_20345__.RAST.CDS.2495
   MetaNetX MNXR83430

9. NADH dehydrogenase (demethylmenaquinone-8 & 0 protons) (NADH9), EC 1.6.5.3
   2-Demethylmenaquinone 8 + H+ + NADH => 2-Demethylmenaquinol 8 + NAD+  (cytosol)
   Genes: (Staphylococcus_sciuri_subsp_sciuri_DSM_20345__.RAST.CDS.2064 or Staphylococcus_sciuri_subsp_sciuri_DSM_20345__.RAST.CDS.2061) or Staphylococcus_sciuri_subsp_sciuri_DSM_20345__.RAST.CDS.2495
   MetaNetX MNXR26765

10. Nitrate reductase (Ubiquinol-8) (NO3R1), EC 1.7.99.4
   2 H+ [cytosol] + Nitrate [cytosol] + Ubiquinol-8 [cytosol] => H2O [cytosol] + 2 H+ [extracellular space] + Nitrite [cytosol] + Ubiquinone-8 [cytosol]
   Genes: Staphylococcus_sciuri_subsp_sciuri_DSM_20345__.RAST.CDS.659 and Staphylococcus_sciuri_subsp_sciuri_DSM_20345__.RAST.CDS.661 and Staphylococcus_sciuri_subsp_sciuri_DSM_20345__.RAST.CDS.662 and Staphylococcus_sciuri_subsp_sciuri_DSM_20345__.RAST.CDS.660
   MetaNetX MNXR55771

11. nitrite Reductase (NADH) (NTRIR2x), EC 1.7.1.15
   5 H+ + 3 NADH + Nitrite => 2 H2O + 3 NAD+ + Ammonium  (cytosol)
   Genes: unknown gene and Staphylococcus_sciuri_subsp_sciuri_DSM_20345__.RAST.CDS.2365 and Staphylococcus_sciuri_subsp_sciuri_DSM_20345__.RAST.CDS.2364
   MetaNetX MNXR83471

12. Nitrite reductase (NADP) (NTRIR2y), EC 1.7.1.4
   5 H+ + 3 NADPH + Nitrite => 2 H2O + 3 NADP+ + Ammonium  (cytosol)
   Genes: Staphylococcus_sciuri_subsp_sciuri_DSM_20345__.RAST.CDS.2365 or Staphylococcus_sciuri_subsp_sciuri_DSM_20345__.RAST.CDS.2364
   MetaNetX MNXR83472

13. cytochrome oxidase bd (menaquinol-8: 2 protons) (CYTBD2), EC 1.10.3.12
   2 H+ [cytosol] + Menaquinol 8 [cytosol] + 0.5 O2 [cytosol] => H2O [cytosol] + 2 H+ [extracellular space] + Menaquinone 8 [cytosol]
   Genes: Staphylococcus_sciuri_subsp_sciuri_DSM_20345__.RAST.CDS.1325 or Staphylococcus_sciuri_subsp_sciuri_DSM_20345__.RAST.CDS.1326 or Staphylococcus_sciuri_subsp_sciuri_DSM_20345__.RAST.CDS.1388
   MetaNetX MNXR68616

14. NADH dehydrogenase (menaquinone-8 & 0 protons) (NADH10), EC 1.6.5.3
   H+ + Menaquinone 8 + NADH => Menaquinol 8 + NAD+  (cytosol)
   Genes: (Staphylococcus_sciuri_subsp_sciuri_DSM_20345__.RAST.CDS.2061 or Staphylococcus_sciuri_subsp_sciuri_DSM_20345__.RAST.CDS.2064) or Staphylococcus_sciuri_subsp_sciuri_DSM_20345__.RAST.CDS.2495
   MetaNetX MNXR83428

15. Nitrate reductase (Menaquinol-8) (NO3R2), EC 1.7.99.4
   2 H+ [cytosol] + Menaquinol 8 [cytosol] + Nitrate [cytosol] => H2O [cytosol] + 2 H+ [extracellular space] + Menaquinone 8 [cytosol] + Nitrite [cytosol]
   Genes: Staphylococcus_sciuri_subsp_sciuri_DSM_20345__.RAST.CDS.2365 or (Staphylococcus_sciuri_subsp_sciuri_DSM_20345__.RAST.CDS.661 and Staphylococcus_sciuri_subsp_sciuri_DSM_20345__.RAST.CDS.659 and Staphylococcus_sciuri_subsp_sciuri_DSM_20345__.RAST.CDS.660 and Staphylococcus_sciuri_subsp_sciuri_DSM_20345__.RAST.CDS.662)
   MetaNetX MNXR69545

16. bio1
   0.0030965 10-Formyltetrahydrofolate + 0.0030965 2-Demethylmenaquinone 8 + 0.0030965 5-Methyltetrahydrofolate + 0.0030965 acyl carrier protein + 0.025011 Peptidoglycan polymer (n subunits) + 0.0030965 Adenosylcobalamin + 0.42793 L-alanine + 0.0030965 S-Adenosyl-L-methionine + 0.2467 L-arginine + 0.20083 L-asparagine + 0.20083 L-aspartate + 40.1102 ATP + 0.0030965 calcium(2+) + 0.0030965 Chloride + 0.010648 cardiolipin (tetraoctadecanoyl, n-C18:0) + 0.010648 cardiolipin (14-methyl-hexadecanoyl, anteiso-C17) + 0.010648 cardiolipin (15-methyl-hexadecanoyl, iso-C17) + 0.0030965 CoA + 0.0030965 Co2+ + 0.084104 CTP + 0.0030965 Cu2+ + 0.076147 L-cysteine + 0.021631 dATP + 0.010416 dCTP + 0.010416 dGTP + DNA replication + 0.021631 dTTP + 0.0030965 FAD + 0.0030965 Fe2+ + 0.0030965 Fe3+ + 0.21909 L-glutamine + 0.21909 L-glutamate + 0.50987 Glycine + 0.001806 glycerol teichoic acid (n=45), linked, unsubstituted + 0.001806 glycerol teichoic acid (n=45), linked, D-ala substituted + 0.001806 glycerol teichoic acid (n=45), linked, glucose substituted + 0.0030965 Reduced glutathione + 0.13541 GTP + 35.5403 H2O + 0.079264 L-histidine + 0.2418 L-isoleucine + 0.0030965 potassium + 0.37539 L-leucine + 0.28544 L-lysine + 0.1278 L-methionine + 0.0030965 magnesium + 0.0030965 Mn2+ + 0.0030965 Menaquinone 8 + 0.0030965 NAD+ + 0.0030965 NADP+ + 0.010648 phosphatidylethanolamine (dioctadecanoyl, n-C18:0) + 0.010648 Phosphatidylethanolamine (14-methyl-hexadecanoyl, anteiso-C17) + 0.010648 Phosphatidylethanolamine (15-methyl-hexadecanoyl, iso-C17) + 0.010648 Phosphatidylglycerol (dioctadecanoyl, n-C18:0) + 0.010648 Phosphatidylglycerol (14-methyl-hexadecanoyl, anteiso-C17) + 0.010648 Phosphatidylglycerol (15-methyl-hexadecanoyl, iso-C17) + 0.15452 L-phenylalanine + 0.0030965 Protoheme + 0.18435 L-proline + Protein biosynthesis + 0.0030965 Putrescine + 0.0030965 Pyridoxal 5-phosphate + 0.0030965 Ubiquinone-8 + 0.0030965 Riboflavin + RNA transcription + 0.17946 L-serine + 0.0030965 Siroheme + 0.0030965 sulfate + 0.0030965 Spermidine + 0.001885 minor teichoic acid (acetylgalactosamine glucose phosphate, n=30) + 0.001806 teichuronic acid (GlcA + GalNac, 45 repeating unit) + 0.0030965 5,6,7,8-Tetrahydrofolate + 0.0030965 Thiamine diphosphate + 0.21107 L-threonine + 0.047202 L-tryptophan + 0.12068 L-tyrosine + 0.025011 Undecaprenyl diphosphate + 0.001806 UDP-D-glucuronate + 0.090832 UTP + 0.35223 L-valine + 0.0030965 Zinc => 0.025011 Peptidoglycan polymer (n-1 subunits) + 40 ADP + 0.0030965 apoprotein + Produced biomass + 0.0030965 Cobinamide + 0.0030965 5,6-Dimethylbenzimidazole + 40 H+ + 39.9969 phosphate + 0.48461 Diphosphate  (cytosol)